One subsystem of AGORA2 Lactobacillus sakei subsp sakei 23K, a genome-scale metabolic model of Lactobacillus sakei subsp sakei 23K, version 2.01: 143 reactions and 102 genes.
Reactions are grouped by the subsystem they have in other AGORA2 strains.

1. 1,3-propanediol transporter via diffusion
   Propane-1,3-diol [extracellular] <=> Propane-1,3-diol [cytoplasm]

2. 5-Fluorouracil transport via Faciliated Diffusion
   5-Fluorouracil [extracellular] <=> 5-Fluorouracil [cytoplasm]

3. Acetaldehyde Reversible Transport
   Acetaldehyde [extracellular] <=> Acetaldehyde [cytoplasm]

4. N-Acetyl-D-glucosamine transport via PEP:Pyr PTS, EC 2.7.1.69
   N-acetyl-D-glucosamine [extracellular] + Phosphoenolpyruvate [cytoplasm] => N-acetyl-D-glucosamine 6-phosphate(2-) [cytoplasm] + Pyruvate [cytoplasm]
   Genes: (314315.21.peg.58 or 314315.21.peg.1171) and 314315.21.peg.1433 and 314315.21.peg.1432 and (314315.21.peg.58 or 314315.21.peg.1171)

5. N-acetylneuraminic acid uptake via ABC transporter
   N-acetylneuraminate [extracellular] + ATP [cytoplasm] + H2O [cytoplasm] => N-acetylneuraminate [cytoplasm] + ADP [cytoplasm] + H+ [cytoplasm] + phosphate [cytoplasm]

6. acetate transporter
   Acetate [extracellular] <=> Acetate [cytoplasm]

7. adenine transport in via proton symport
   Adenine [extracellular] + H+ [extracellular] => Adenine [cytoplasm] + H+ [cytoplasm]

8. Adenosylcobalamin transport via ABC system
   Adenosylcobalamin [extracellular] + ATP [cytoplasm] + H2O [cytoplasm] => Adenosylcobalamin [cytoplasm] + ADP [cytoplasm] + H+ [cytoplasm] + phosphate [cytoplasm]
   Genes: 314315.12.1795_58.peg or 314315.12.1796_57.peg or 314315.12.1797_59.peg or 314315.12.1801_57.peg

9. L-alanyl-L-aspartate transport via ABC system
   L-alanyl-L-aspartate [extracellular] + ATP [cytoplasm] + H2O [cytoplasm] => ADP [cytoplasm] + L-alanyl-L-aspartate [cytoplasm] + H+ [cytoplasm] + phosphate [cytoplasm]
   Genes: 314315.21.peg.687 or 314315.21.peg.541 or 314315.21.peg.684 or 314315.21.peg.688 or 314315.21.peg.686

10. L-alanyl-L-glutamine transport via ABC system
   L-alanyl-L-glutamine [extracellular] + ATP [cytoplasm] + H2O [cytoplasm] => ADP [cytoplasm] + L-alanyl-L-glutamine [cytoplasm] + H+ [cytoplasm] + phosphate [cytoplasm]
   Genes: 314315.21.peg.687 or 314315.21.peg.541 or 314315.21.peg.684 or 314315.21.peg.688 or 314315.21.peg.686

11. L-alanyl-L-glutamate transport via ABC system
   L-alanyl-L-glutamate [extracellular] + ATP [cytoplasm] + H2O [cytoplasm] => ADP [cytoplasm] + L-alanyl-L-glutamate [cytoplasm] + H+ [cytoplasm] + phosphate [cytoplasm]
   Genes: 314315.21.peg.687 or 314315.21.peg.541 or 314315.21.peg.684 or 314315.21.peg.688 or 314315.21.peg.686

12. L-alanylglycine transport via ABC system
   L-alanylglycine [extracellular] + ATP [cytoplasm] + H2O [cytoplasm] => ADP [cytoplasm] + L-alanylglycine [cytoplasm] + H+ [cytoplasm] + phosphate [cytoplasm]
   Genes: 314315.21.peg.687 or 314315.21.peg.541 or 314315.21.peg.684 or 314315.21.peg.688 or 314315.21.peg.686

13. L-alanyl-L-histidine transport via ABC system
   L-alanyl-L-histidine [extracellular] + ATP [cytoplasm] + H2O [cytoplasm] => ADP [cytoplasm] + L-alanyl-L-histidine [cytoplasm] + H+ [cytoplasm] + phosphate [cytoplasm]
   Genes: 314315.21.peg.687 or 314315.21.peg.541 or 314315.21.peg.684 or 314315.21.peg.688 or 314315.21.peg.686

14. L-alanyl-L-leucine transport via ABC system
   L-alanyl-L-leucine [extracellular] + ATP [cytoplasm] + H2O [cytoplasm] => ADP [cytoplasm] + L-alanyl-L-leucine [cytoplasm] + H+ [cytoplasm] + phosphate [cytoplasm]
   Genes: 314315.21.peg.687 or 314315.21.peg.541 or 314315.21.peg.684 or 314315.21.peg.688 or 314315.21.peg.686

15. L-alanyl-L-threonine transport via ABC system
   L-alanyl-L-threonine [extracellular] + ATP [cytoplasm] + H2O [cytoplasm] => ADP [cytoplasm] + L-alanyl-L-threonine [cytoplasm] + H+ [cytoplasm] + phosphate [cytoplasm]
   Genes: 314315.21.peg.687 or 314315.21.peg.541 or 314315.21.peg.684 or 314315.21.peg.688 or 314315.21.peg.686

16. L-Alanine Reversible Transport via Proton Symport
   L-alanine [extracellular] + H+ [extracellular] <=> L-alanine [cytoplasm] + H+ [cytoplasm]

17. Allatoin transport in via proton symport
   Allantoin [extracellular] + H+ [extracellular] <=> Allantoin [cytoplasm] + H+ [cytoplasm]
   Genes: 314315.21.peg.1183 or 314315.21.peg.1184

18. arbutin transport via PEP:Pyr PTS
   Arbutin [extracellular] + Phosphoenolpyruvate [cytoplasm] => Arbutin 6-phosphate [cytoplasm] + Pyruvate [cytoplasm]
   Genes: 314315.21.peg.1433 and 314315.21.peg.1432

19. L-arabinose transport via proton symport
   L-arabinose [extracellular] + H+ [extracellular] <=> L-arabinose [cytoplasm] + H+ [cytoplasm]
   Genes: 314315.21.peg.1820

20. arsenobetaine transport in via ABC system
   Arsenobetaine [extracellular] + ATP [cytoplasm] + H2O [cytoplasm] => ADP [cytoplasm] + Arsenobetaine [cytoplasm] + H+ [cytoplasm] + phosphate [cytoplasm]
   Genes: 314315.21.peg.1664 and 314315.21.peg.1666 and 314315.21.peg.1665

21. L-asparagine reversible transport via proton symport
   L-asparagine [extracellular] + H+ [extracellular] <=> L-asparagine [cytoplasm] + H+ [cytoplasm]

22. L-aspartate reversible transport via proton symport
   L-aspartate [extracellular] + H+ [extracellular] <=> L-aspartate [cytoplasm] + H+ [cytoplasm]

23. Biotin transport via ABC system
   ATP [cytoplasm] + Biotin [extracellular] + H2O [cytoplasm] => ADP [cytoplasm] + Biotin [cytoplasm] + H+ [cytoplasm] + phosphate [cytoplasm]
   Genes: 314315.12.802_16.peg

24. Calcium transport via proton antiport, irreversible
   calcium(2+) [extracellular] + H+ [cytoplasm] => calcium(2+) [cytoplasm] + H+ [extracellular]

25. cadmium transport out via ABC system, EC 3.6.3.3, 3.6.3.46
   ATP [cytoplasm] + Cadmium [cytoplasm] + H2O [cytoplasm] => ADP [cytoplasm] + Cadmium [extracellular] + H+ [cytoplasm] + phosphate [cytoplasm]
   Genes: 314315.21.peg.944 or 314315.21.peg.1398 or 314315.21.peg.1430 or 314315.21.peg.418

26. cellobiose transport via PEPPyr PTS
   cellobiose [extracellular] + Phosphoenolpyruvate [cytoplasm] => 6-Phospho-beta-D-glucosyl-(1,4)-D-glucose [cytoplasm] + Pyruvate [cytoplasm]
   Genes: 314315.21.peg.346 or ((314315.21.peg.1660 or 314315.21.peg.1427) and 314315.21.peg.1506)

27. L-cysteinylglycine transport via ABC system
   ATP [cytoplasm] + L-cysteinylglycine [extracellular] + H2O [cytoplasm] => ADP [cytoplasm] + L-cysteinylglycine [cytoplasm] + H+ [cytoplasm] + phosphate [cytoplasm]
   Genes: 314315.21.peg.687 or 314315.21.peg.541 or 314315.21.peg.684 or 314315.21.peg.688 or 314315.21.peg.686

28. choline transport via ABC system
   ATP [cytoplasm] + Choline [extracellular] + H2O [cytoplasm] => ADP [cytoplasm] + Choline [cytoplasm] + H+ [cytoplasm] + phosphate [cytoplasm]
   Genes: 314315.21.peg.600 and 314315.21.peg.599 and 314315.21.peg.602 and 314315.21.peg.601

29. choline transport via proton symport, reversible
   Choline [extracellular] + H+ [extracellular] <=> Choline [cytoplasm] + H+ [cytoplasm]
   Genes: 314315.21.peg.260

30. Choline ABC transport
   ATP [cytoplasm] + Choline sulfate [extracellular] + H2O [cytoplasm] => ADP [cytoplasm] + Choline sulfate [cytoplasm] + H+ [cytoplasm] + phosphate [cytoplasm]
   Genes: 314315.21.peg.600 and 314315.21.peg.599 and 314315.21.peg.602 and 314315.21.peg.601

31. CO2 Transporter via Diffusion
   CO2 [extracellular] <=> CO2 [cytoplasm]

32. cobalt transport in/out via permease (no H+)
   Co2+ [cytoplasm] <=> Co2+ [extracellular]
   Genes: 314315.21.peg.469 or 314315.21.peg.36

33. L-carnitine transport via ABC system
   ATP [cytoplasm] + L-Carnitine [extracellular] + H2O [cytoplasm] => ADP [cytoplasm] + L-Carnitine [cytoplasm] + H+ [cytoplasm] + phosphate [cytoplasm]
   Genes: 314315.21.peg.600 and 314315.21.peg.599 and 314315.21.peg.602 and 314315.21.peg.601

34. cytosine transport in via proton symport
   cytosine [extracellular] + H+ [extracellular] => cytosine [cytoplasm] + H+ [cytoplasm]
   Genes: 314315.21.peg.1183 or 314315.21.peg.1184

35. Crotono-betaine ABC transport
   ATP [cytoplasm] + crotonobetaine [extracellular] + H2O [cytoplasm] => ADP [cytoplasm] + crotonobetaine [cytoplasm] + H+ [cytoplasm] + phosphate [cytoplasm]
   Genes: 314315.21.peg.1664 and 314315.21.peg.1666 and 314315.21.peg.1665

36. L-cysteine reversible transport via proton symport
   L-cysteine [extracellular] + H+ [extracellular] <=> L-cysteine [cytoplasm] + H+ [cytoplasm]

37. diacetyl transport out via proton antiport
   Diacetyl [cytoplasm] + H+ [extracellular] => Diacetyl [extracellular] + H+ [cytoplasm]

38. Deoxyribose transport via ABC system
   ATP [cytoplasm] + 2-deoxy-D-ribose [extracellular] + H2O [cytoplasm] => ADP [cytoplasm] + 2-deoxy-D-ribose [cytoplasm] + H+ [cytoplasm] + phosphate [cytoplasm]
   Genes: 314315.21.peg.193

39. D-Lactate Transport via Proton Symport
   H+ [extracellular] + D-lactate [extracellular] <=> H+ [cytoplasm] + D-lactate [cytoplasm]

40. ethanol reversible transport via proton symport
   Ethanol [extracellular] + H+ [extracellular] <=> Ethanol [cytoplasm] + H+ [cytoplasm]

41. 5-fluorocytosine transport via Faciliated Diffusion
   5-Fluorocytosine [extracellular] <=> 5-Fluorocytosine [cytoplasm]

42. iron (II) transport via ABC system
   ATP [cytoplasm] + Fe2+ [extracellular] + H2O [cytoplasm] => ADP [cytoplasm] + Fe2+ [cytoplasm] + H+ [cytoplasm] + phosphate [cytoplasm]

43. iron (III) transport via ABC system, EC 3.6.3.30
   ATP [cytoplasm] + Fe3+ [extracellular] + H2O [cytoplasm] => ADP [cytoplasm] + Fe3+ [cytoplasm] + H+ [cytoplasm] + phosphate [cytoplasm]

44. formate transport via diffusion
   Formate [extracellular] <=> Formate [cytoplasm]

45. D-fructose transport via PEP:Pyr PTS
   D-Fructose [extracellular] + Phosphoenolpyruvate [cytoplasm] => D-Fructose 1-phosphate [cytoplasm] + Pyruvate [cytoplasm]
   Genes: 314315.21.peg.1433 and 314315.21.peg.1432 and 314315.21.peg.1024 and 314315.21.peg.1024 and 314315.21.peg.1024

46. Galactitol transport via PEP:Pyr PTS
   galactitol [extracellular] + Phosphoenolpyruvate [cytoplasm] => Galactitol 1-phosphate [cytoplasm] + Pyruvate [cytoplasm]
   Genes: 314315.21.peg.1433 and 314315.21.peg.1432

47. Galactose Transport (Uniport)
   D-Galactose [extracellular] <=> D-Galactose [cytoplasm]

48. D-Galactose Transport via Proton Symport
   D-Galactose [extracellular] + 2 H+ [extracellular] => D-Galactose [cytoplasm] + 2 H+ [cytoplasm]
   Genes: 314315.21.peg.1820

49. D-glucosamine transport via PEP:Pyr PTS
   D-Glucosamine [extracellular] + Phosphoenolpyruvate [cytoplasm] => D-Glucosamine 6-phosphate [cytoplasm] + Pyruvate [cytoplasm]
   Genes: 314315.21.peg.1433 and 314315.21.peg.1432

50. gbbtn[c] ABC transport
   ATP [cytoplasm] + gamma-butyrobetaine [extracellular] + H2O [cytoplasm] => ADP [cytoplasm] + gamma-butyrobetaine [cytoplasm] + H+ [cytoplasm] + phosphate [cytoplasm]
   Genes: 314315.21.peg.1664 and 314315.21.peg.1666 and 314315.21.peg.1665

51. D-gluconate transport via proton symport, reversible
   D-gluconate [extracellular] + H+ [extracellular] <=> D-gluconate [cytoplasm] + H+ [cytoplasm]
   Genes: 314315.21.peg.294

52. D-glucose transport via ABC system, EC 3.6.3.17
   ATP [cytoplasm] + D-glucose [extracellular] + H2O [cytoplasm] => ADP [cytoplasm] + D-glucose [cytoplasm] + H+ [cytoplasm] + phosphate [cytoplasm]

53. D-glucose transport via PEP:Pyr PTS
   D-glucose [extracellular] + Phosphoenolpyruvate [cytoplasm] => D-Glucose 6-phosphate [cytoplasm] + Pyruvate [cytoplasm]
   Genes: 314315.21.peg.1433 and 314315.21.peg.1432

54. L-glutamate transport via proton symport, reversible
   L-glutamate [extracellular] + H+ [extracellular] <=> L-glutamate [cytoplasm] + H+ [cytoplasm]
   Genes: 314315.21.peg.441

55. Glycyl-L-asparagine transport via ABC system
   ATP [cytoplasm] + Glycyl-L-asparagine [extracellular] + H2O [cytoplasm] => ADP [cytoplasm] + Glycyl-L-asparagine [cytoplasm] + H+ [cytoplasm] + phosphate [cytoplasm]
   Genes: 314315.21.peg.687 or 314315.21.peg.541 or 314315.21.peg.684 or 314315.21.peg.688 or 314315.21.peg.686

56. Glycyl-L-aspartate transport via ABC system
   ATP [cytoplasm] + Glycyl-L-aspartate [extracellular] + H2O [cytoplasm] => ADP [cytoplasm] + Glycyl-L-aspartate [cytoplasm] + H+ [cytoplasm] + phosphate [cytoplasm]
   Genes: 314315.21.peg.687 or 314315.21.peg.541 or 314315.21.peg.684 or 314315.21.peg.688 or 314315.21.peg.686

57. Glycine betaine transport via ABC system
   ATP [cytoplasm] + glycine betaine [extracellular] + H2O [cytoplasm] => ADP [cytoplasm] + glycine betaine [cytoplasm] + H+ [cytoplasm] + phosphate [cytoplasm]
   Genes: 314315.21.peg.1830 or (314315.21.peg.1664 and 314315.21.peg.1666 and 314315.21.peg.1665) or 314315.21.peg.1666 or 314315.21.peg.1829

58. Gly-Cys ABC transporter
   ATP [cytoplasm] + Gly-Cys [extracellular] + H2O [cytoplasm] => ADP [cytoplasm] + Gly-Cys [cytoplasm] + H+ [cytoplasm] + phosphate [cytoplasm]
   Genes: 314315.21.peg.687 or 314315.21.peg.541 or 314315.21.peg.684 or 314315.21.peg.688 or 314315.21.peg.686

59. Glycerol Transport via Channel
   Glycerol [cytoplasm] <=> Glycerol [extracellular]
   Genes: 314315.21.peg.1143 or 314315.21.peg.634 or 314315.21.peg.770

60. Glycyl-L-glutamine transport via ABC system
   ATP [cytoplasm] + Glycyl-L-glutamine [extracellular] + H2O [cytoplasm] => ADP [cytoplasm] + Glycyl-L-glutamine [cytoplasm] + H+ [cytoplasm] + phosphate [cytoplasm]
   Genes: 314315.21.peg.687 or 314315.21.peg.541 or 314315.21.peg.684 or 314315.21.peg.688 or 314315.21.peg.686

61. Glycyl-L-glutamate transport via ABC system
   ATP [cytoplasm] + Glycyl-L-glutamate [extracellular] + H2O [cytoplasm] => ADP [cytoplasm] + Glycyl-L-glutamate [cytoplasm] + H+ [cytoplasm] + phosphate [cytoplasm]
   Genes: 314315.21.peg.687 or 314315.21.peg.541 or 314315.21.peg.684 or 314315.21.peg.688 or 314315.21.peg.686

62. Transport of Glycylleucine by the Apical Pept1 Amino Acid Transporters
   Glycylleucine [extracellular] + H+ [extracellular] => Glycylleucine [cytoplasm] + H+ [cytoplasm]
   Genes: 314315.21.peg.687 or 314315.21.peg.541 or 314315.21.peg.684 or 314315.21.peg.688 or 314315.21.peg.686

63. Glycyl-L-methionine transport via ABC system
   ATP [cytoplasm] + Glycyl-L-methionine [extracellular] + H2O [cytoplasm] => ADP [cytoplasm] + Glycyl-L-methionine [cytoplasm] + H+ [cytoplasm] + phosphate [cytoplasm]
   Genes: 314315.21.peg.687 or 314315.21.peg.541 or 314315.21.peg.684 or 314315.21.peg.688 or 314315.21.peg.686

64. Glycyl-L-phenylalanine transport via ABC system
   ATP [cytoplasm] + Glycylphenylalanine [extracellular] + H2O [cytoplasm] => ADP [cytoplasm] + Glycylphenylalanine [cytoplasm] + H+ [cytoplasm] + phosphate [cytoplasm]
   Genes: 314315.21.peg.687 or 314315.21.peg.541 or 314315.21.peg.684 or 314315.21.peg.688 or 314315.21.peg.686

65. Glycyl-L-proline transport via ABC system
   ATP [cytoplasm] + Glycylproline [extracellular] + H2O [cytoplasm] => ADP [cytoplasm] + Glycylproline [cytoplasm] + H+ [cytoplasm] + phosphate [cytoplasm]
   Genes: 314315.21.peg.687 or 314315.21.peg.541 or 314315.21.peg.684 or 314315.21.peg.688 or 314315.21.peg.686

66. Glycyl-L-tyrosine transport via ABC system
   ATP [cytoplasm] + Glycyl-L-tyrosine [extracellular] + H2O [cytoplasm] => ADP [cytoplasm] + Glycyl-L-tyrosine [cytoplasm] + H+ [cytoplasm] + phosphate [cytoplasm]
   Genes: 314315.21.peg.687 or 314315.21.peg.541 or 314315.21.peg.684 or 314315.21.peg.688 or 314315.21.peg.686

67. H2O Transport via Diffusion
   H2O [extracellular] <=> H2O [cytoplasm]

68. Mercury (Hg+2) ABC transporter
   ATP [cytoplasm] + H2O [cytoplasm] + Hg2+ [cytoplasm] => ADP [cytoplasm] + H+ [cytoplasm] + Hg2+ [extracellular] + phosphate [cytoplasm]
   Genes: 314315.21.peg.944 or 314315.21.peg.1398 or 314315.21.peg.1430 or 314315.21.peg.418

69. Hydroxymethylpyrimidine transport via ABC
   4-Amino-5-hydroxymethyl-2-methylpyrimidine [extracellular] + ATP [cytoplasm] + H2O [cytoplasm] => 4-Amino-5-hydroxymethyl-2-methylpyrimidine [cytoplasm] + ADP [cytoplasm] + H+ [cytoplasm] + phosphate [cytoplasm]
   Genes: 314315.12.1318.peg

70. Hydroxymethylpyrimidine transport via proton symporter
   4-Amino-5-hydroxymethyl-2-methylpyrimidine [extracellular] + H+ [extracellular] => 4-Amino-5-hydroxymethyl-2-methylpyrimidine [cytoplasm] + H+ [cytoplasm]
   Genes: 314315.12.54.peg

71. Hypoxanthine Transport
   Hypoxanthine [extracellular] <=> Hypoxanthine [cytoplasm]
   Genes: 314315.21.peg.84 or 314315.21.peg.1640 or 314315.21.peg.63

72. L-isoleucine reversible transport via proton symport
   H+ [extracellular] + L-isoleucine [extracellular] <=> H+ [cytoplasm] + L-isoleucine [cytoplasm]

73. potassium transport via uniport reversible (facilitated diffusion)
   potassium [extracellular] <=> potassium [cytoplasm]

74. Lactulose transport via proton symport
   H+ [extracellular] + Lactulose [extracellular] <=> H+ [cytoplasm] + Lactulose [cytoplasm]

75. L-leucine reversible transport via proton symport
   H+ [extracellular] + L-leucine [extracellular] <=> H+ [cytoplasm] + L-leucine [cytoplasm]

76. L-Lactate Reversible Transport via Proton Symport
   H+ [extracellular] + L-lactate [extracellular] <=> H+ [cytoplasm] + L-lactate [cytoplasm]

77. maltose transport via PEP:Pyr PTS
   Maltose [extracellular] + Phosphoenolpyruvate [cytoplasm] => Maltose 6-phosphate [cytoplasm] + Pyruvate [cytoplasm]
   Genes: 314315.21.peg.1433 and 314315.21.peg.1432

78. mannotriose transport via ABC transporter
   ATP [cytoplasm] + H2O [cytoplasm] + mannotriose (beta-1,4) [extracellular] => ADP [cytoplasm] + H+ [cytoplasm] + mannotriose (beta-1,4) [cytoplasm] + phosphate [cytoplasm]

79. D-mannose transport via PEP:Pyr PTS
   D-Mannose [extracellular] + Phosphoenolpyruvate [cytoplasm] => D-Mannose 6-phosphate [cytoplasm] + Pyruvate [cytoplasm]
   Genes: 314315.21.peg.444 or (314315.21.peg.1433 and 314315.21.peg.442 and 314315.21.peg.1432 and 314315.21.peg.443 and 314315.21.peg.442)

80. D-mannose transport in via proton symport reversible
   H+ [extracellular] + D-Mannose [extracellular] <=> H+ [cytoplasm] + D-Mannose [cytoplasm]

81. melibiose transport via ABC system (import)
   ATP [cytoplasm] + H2O [cytoplasm] + Melibiose [extracellular] => ADP [cytoplasm] + H+ [cytoplasm] + Melibiose [cytoplasm] + phosphate [cytoplasm]

82. L-methionyl-L-alanine transport via ABC system
   ATP [cytoplasm] + H2O [cytoplasm] + L-methionyl-L-alanine [extracellular] => ADP [cytoplasm] + H+ [cytoplasm] + L-methionyl-L-alanine [cytoplasm] + phosphate [cytoplasm]
   Genes: 314315.21.peg.687 or 314315.21.peg.541 or 314315.21.peg.684 or 314315.21.peg.688 or 314315.21.peg.686

83. D-methionine transport via ABC system
   ATP [cytoplasm] + H2O [cytoplasm] + D-Methionine [extracellular] => ADP [cytoplasm] + H+ [cytoplasm] + D-Methionine [cytoplasm] + phosphate [cytoplasm]
   Genes: 314315.21.peg.1087 and 314315.21.peg.1088

84. L-methionine S-oxide transport via ABC system
   ATP [cytoplasm] + H2O [cytoplasm] + L-Methionine Sulfoxide [extracellular] => ADP [cytoplasm] + H+ [cytoplasm] + L-Methionine Sulfoxide [cytoplasm] + phosphate [cytoplasm]
   Genes: 314315.21.peg.1087 and 314315.21.peg.1088

85. L-methionine R-oxide transport via ABC system
   ATP [cytoplasm] + H2O [cytoplasm] + L-methionine-R-sulfoxide [extracellular] => ADP [cytoplasm] + H+ [cytoplasm] + L-methionine-R-sulfoxide [cytoplasm] + phosphate [cytoplasm]
   Genes: 314315.21.peg.1087 and 314315.21.peg.1088

86. L-methionine transport via ABC system
   ATP [cytoplasm] + H2O [cytoplasm] + L-methionine [extracellular] => ADP [cytoplasm] + H+ [cytoplasm] + L-methionine [cytoplasm] + phosphate [cytoplasm]
   Genes: 314315.12.1082_25.peg or 314315.12.1083_24.peg or 314315.12.1084_23.peg

87. mannitol transport via PEP:Pyr PTS
   D-Mannitol [extracellular] + Phosphoenolpyruvate [cytoplasm] => D-Mannitol 1-phosphate [cytoplasm] + Pyruvate [cytoplasm]
   Genes: 314315.21.peg.1433 and 314315.21.peg.1432

88. manganese transport via ABC system, EC 3.6.3.35
   ATP [cytoplasm] + H2O [cytoplasm] + Mn2+ [extracellular] => ADP [cytoplasm] + H+ [cytoplasm] + Mn2+ [cytoplasm] + phosphate [cytoplasm]
   Genes: 314315.21.peg.172 and 314315.21.peg.174 and 314315.21.peg.173

89. manganese transport in via proton symport
   H+ [extracellular] + Mn2+ [extracellular] => H+ [cytoplasm] + Mn2+ [cytoplasm]
   Genes: 314315.21.peg.241 or 314315.21.peg.1669

90. Uptake of Nicotinic Acid
   Nicotinate [extracellular] => Nicotinate [cytoplasm]
   Genes: 314315.12.1497.peg

91. Sodium Proton Antiporter (H:Na Is 1:1)
   H+ [extracellular] + Sodium [cytoplasm] <=> H+ [cytoplasm] + Sodium [extracellular]
   Genes: 314315.21.peg.229 or 314315.21.peg.228 or 314315.21.peg.1307 or 314315.21.peg.1617 or 314315.21.peg.229 or 314315.21.peg.228 or 314315.21.peg.1307 or 314315.21.peg.1617

92. Transport of Ammonium ion, EC 3.2.1.18
   Ammonium [extracellular] <=> Ammonium [cytoplasm]

93. O2 Transport (Diffusion)
   O2 [extracellular] <=> O2 [cytoplasm]

94. Lead (Pb+2) ABC transporter
   ATP [cytoplasm] + H2O [cytoplasm] + Lead [cytoplasm] => ADP [cytoplasm] + H+ [cytoplasm] + Lead [extracellular] + phosphate [cytoplasm]
   Genes: 314315.21.peg.944 or 314315.21.peg.1398 or 314315.21.peg.1430 or 314315.21.peg.418

95. L-phenylalanine reversible transport via proton symport
   H+ [extracellular] + L-phenylalanine [extracellular] <=> H+ [cytoplasm] + L-phenylalanine [cytoplasm]

96. phosphate transport via ABC system, EC 3.6.3.27
   ATP [cytoplasm] + H2O [cytoplasm] + phosphate [extracellular] => ADP [cytoplasm] + H+ [cytoplasm] + 2 phosphate [cytoplasm]
   Genes: (314315.21.peg.496 or 314315.21.peg.497) and 314315.21.peg.494 and 314315.21.peg.495 and (314315.21.peg.1742 or 314315.21.peg.493)

97. Pantothenate transport via ECF transporter
   ATP [cytoplasm] + H2O [cytoplasm] + (R)-Pantothenate [extracellular] => ADP [cytoplasm] + H+ [cytoplasm] + phosphate [cytoplasm] + (R)-Pantothenate [cytoplasm]
   Genes: 314315.12.1531.peg

98. L-proline transport via ABC system
   ATP [cytoplasm] + H2O [cytoplasm] + L-proline [extracellular] => ADP [cytoplasm] + H+ [cytoplasm] + phosphate [cytoplasm] + L-proline [cytoplasm]
   Genes: 314315.21.peg.1830 or 314315.21.peg.1829

99. Putrescine-ABC transport, EC 3.6.3.31
   ATP [cytoplasm] + H2O [cytoplasm] + Putrescine [extracellular] => ADP [cytoplasm] + H+ [cytoplasm] + phosphate [cytoplasm] + Putrescine [cytoplasm]
   Genes: 314315.21.peg.1334 and 314315.21.peg.1332 and 314315.21.peg.1333 and 314315.21.peg.1331

100. Transport of Pyridoxal
   Pyridoxal [extracellular] <=> Pyridoxal [cytoplasm]

101. Ubiquinone-8 uptake via ABC transporter
   ATP [cytoplasm] + H2O [cytoplasm] + Ubiquinone-8 [extracellular] => ADP [cytoplasm] + H+ [cytoplasm] + phosphate [cytoplasm] + Ubiquinone-8 [cytoplasm]

102. riboflavin transport in via proton symport reversible
   H+ [extracellular] + Riboflavin [extracellular] <=> H+ [cytoplasm] + Riboflavin [cytoplasm]
   Genes: 314315.21.peg.998

103. Riboflavin Transport (ATP Dependent)
   ATP [cytoplasm] + H2O [cytoplasm] + Riboflavin [extracellular] => ADP [cytoplasm] + H+ [cytoplasm] + phosphate [cytoplasm] + Riboflavin [cytoplasm]
   Genes: 314315.12.993.peg

104. salicin transport via PEP:Pyr PTS
   Phosphoenolpyruvate [cytoplasm] + Salicin [extracellular] => Pyruvate [cytoplasm] + Salicin 6-phosphate [cytoplasm]
   Genes: 314315.21.peg.1433 and 314315.21.peg.1432

105. D sorbitol transport via PEPPyr PTS
   Phosphoenolpyruvate [cytoplasm] + D-glucitol [extracellular] => Pyruvate [cytoplasm] + D-Sorbitol 6-phosphate [cytoplasm]
   Genes: 314315.21.peg.1433 and 314315.21.peg.1432

106. Siroheme transport via ABC system
   ATP [cytoplasm] + H2O [cytoplasm] + Siroheme [extracellular] => ADP [cytoplasm] + H+ [cytoplasm] + phosphate [cytoplasm] + Siroheme [cytoplasm]

107. sulfate transport in via proton symport
   H+ [extracellular] + sulfate [extracellular] <=> H+ [cytoplasm] + sulfate [cytoplasm]

108. spermidine transport via ABC system, EC 3.6.3.31
   ATP [cytoplasm] + H2O [cytoplasm] + Spermidine [extracellular] => ADP [cytoplasm] + H+ [cytoplasm] + phosphate [cytoplasm] + Spermidine [cytoplasm]
   Genes: 314315.21.peg.1334 and 314315.21.peg.1332 and 314315.21.peg.1333 and 314315.21.peg.1331

109. succinate transport via proton symport
   H+ [extracellular] + Succinate [extracellular] <=> H+ [cytoplasm] + Succinate [cytoplasm]

110. sucrose transport via PEP:Pyr PTS, EC 2.7.1.69
   Phosphoenolpyruvate [cytoplasm] + Sucrose [extracellular] => Pyruvate [cytoplasm] + Sucrose 6-phosphate [cytoplasm]
   Genes: 314315.21.peg.1433 and 314315.21.peg.1432 and 314315.21.peg.1757 and 314315.21.peg.1757

111. thiamine transport via ABC system
   ATP [cytoplasm] + H2O [cytoplasm] + Thiamin [extracellular] => ADP [cytoplasm] + H+ [cytoplasm] + phosphate [cytoplasm] + Thiamin [cytoplasm]
   Genes: 314315.12.938.peg

112. Thiamine Transport in via Proton Antiport
   H+ [cytoplasm] + Thiamin [extracellular] <=> H+ [extracellular] + Thiamin [cytoplasm]
   Genes: 314315.21.peg.1183 or 314315.21.peg.1184

113. L-threonine reversible transport via proton symport
   H+ [extracellular] + L-threonine [extracellular] <=> H+ [cytoplasm] + L-threonine [cytoplasm]

114. trehalose transport via PEP:Pyr PTS, EC 2.7.1.69
   Phosphoenolpyruvate [cytoplasm] + Trehalose [extracellular] => Pyruvate [cytoplasm] + alpha,alpha-Trehalose 6-phosphate [cytoplasm]
   Genes: 314315.21.peg.1433 and 314315.21.peg.1173 and 314315.21.peg.1432 and 314315.21.peg.1173

115. L-tryptophan reversible transport via proton symport
   H+ [extracellular] + L-tryptophan [extracellular] <=> H+ [cytoplasm] + L-tryptophan [cytoplasm]

116. L-tyrosine reversible transport via proton symport
   H+ [extracellular] + L-tyrosine [extracellular] <=> H+ [cytoplasm] + L-tyrosine [cytoplasm]

117. uracil transport in via proton symport
   H+ [extracellular] + uracil [extracellular] => H+ [cytoplasm] + uracil [cytoplasm]
   Genes: 314315.21.peg.926 or 314315.21.peg.1183 or 314315.21.peg.1184

118. L-valine reversible transport via proton symport
   H+ [extracellular] + L-valine [extracellular] <=> H+ [cytoplasm] + L-valine [cytoplasm]

119. xanthine transport in via proton symport
   H+ [extracellular] + Xanthine [extracellular] => H+ [cytoplasm] + Xanthine [cytoplasm]
   Genes: 314315.12.13.peg

120. D-Xylose Reversible Transport
   aldehydo-D-xylose [extracellular] <=> aldehydo-D-xylose [cytoplasm]
   Genes: 314315.21.peg.1820

121. zinc transport via ABC system, EC 3.6.3.5
   ATP [cytoplasm] + H2O [cytoplasm] + Zinc [extracellular] => ADP [cytoplasm] + H+ [cytoplasm] + phosphate [cytoplasm] + Zinc [cytoplasm]
   Genes: (314315.21.peg.545 or 314315.21.peg.278) and 314315.21.peg.277 and 314315.21.peg.279

122. Major Facilitator (Mfs) Tcdb:2.A.18.6.3
   L-glutamate [extracellular] + Sodium [extracellular] => L-glutamate [cytoplasm] + Sodium [cytoplasm]
   Genes: 314315.21.peg.441

123. Major Facilitator(MFS) TCDB:2.A.1.14.6
   Chloride [extracellular] <=> Chloride [cytoplasm]
   Genes: 314315.21.peg.1597 or 314315.21.peg.1598

124. Major Facilitator (Mfs) Tcdb:2.A.18.8.1
   H+ [extracellular] + L-serine [extracellular] => H+ [cytoplasm] + L-serine [cytoplasm]
   Genes: 314315.21.peg.152

125. Major Facilitator (Mfs) Tcdb:2.A.1.44.1
   L-serine [extracellular] <=> L-serine [cytoplasm]
   Genes: 314315.12.152_12.peg

126. 7-Aminoclonazepam transport, reversible, hypothetical reaction
   7-Aminoclonazepam [extracellular] <=> 7-Aminoclonazepam [cytoplasm]

127. 7-Amino Nitrozepam transport, reversible, hypothetical reaction
   7-Amino Nitrozepam [extracellular] <=> 7-Amino Nitrozepam [cytoplasm]

128. Chloramphenicol transport, reversible, hypothetical reaction
   Chloramphenicol [extracellular] <=> Chloramphenicol [cytoplasm]

129. Clonazepam transport, reversible, hypothetical reaction
   Clonazepam [extracellular] <=> Clonazepam [cytoplasm]

130. Nitrosochloramphenicol transport, reversible, hypothetical reaction
   Nitrosochloramphenicol [extracellular] <=> Nitrosochloramphenicol [cytoplasm]

131. Nitrazepam transport, reversible, hypothetical reaction
   Nitrazepam, Benzalin, Neozepam [extracellular] <=> Nitrazepam, Benzalin, Neozepam [cytoplasm]

132. Copper transport via ABC system, EC 3.6.3.4
   ATP [cytoplasm] + Cu2+ [extracellular] + H2O [cytoplasm] => ADP [cytoplasm] + Cu2+ [cytoplasm] + H+ [cytoplasm] + phosphate [cytoplasm]
   Genes: 314315.21.peg.944 or 314315.21.peg.1398 or 314315.21.peg.1430 or 314315.21.peg.418

133. Copper export via ATPase, EC 3.6.3, 3.6.3.4
   ATP [cytoplasm] + Cu2+ [cytoplasm] + H2O [cytoplasm] => ADP [cytoplasm] + Cu2+ [extracellular] + H+ [cytoplasm] + phosphate [cytoplasm]
   Genes: 314315.21.peg.944 or 314315.21.peg.1398 or 314315.21.peg.1430 or 314315.21.peg.418

134. Folate Transport by ABCa11
   ATP [cytoplasm] + Folate [cytoplasm] + H2O [cytoplasm] => ADP [cytoplasm] + Folate [extracellular] + H+ [cytoplasm] + phosphate [cytoplasm]
   Genes: 314315.12.1697_26.peg or 314315.12.1698_27.peg or 314315.12.1699_27.peg or 314315.12.340_25.peg

135. Folate Transport via Proton Symport
   Folate [extracellular] + H+ [extracellular] <=> Folate [cytoplasm] + H+ [cytoplasm]

136. Transport of L-Histidine by Y+ Transporter
   L-histidine [cytoplasm] <=> L-histidine [extracellular]
   Genes: 314315.12.1399_16.peg

137. L histidine transport in via proton symport
   H+ [extracellular] + L-histidine [extracellular] => H+ [cytoplasm] + L-histidine [cytoplasm]

138. magnesium transport via ABC system, EC 3.6.3.2
   ATP [cytoplasm] + H2O [cytoplasm] + magnesium [extracellular] => ADP [cytoplasm] + H+ [cytoplasm] + magnesium [cytoplasm] + phosphate [cytoplasm]

139. magnesium transport in/out via permease (no H+)
   magnesium [cytoplasm] <=> magnesium [extracellular]
   Genes: 314315.21.peg.469 or 314315.21.peg.36

140. ornithine transport via diffusion (extracellular to periplasm)
   Ornithine [extracellular] <=> Ornithine [cytoplasm]

141. Y+Lat2 Utilized Transport
   L-arginine [extracellular] + Ornithine [cytoplasm] <=> L-arginine [cytoplasm] + Ornithine [extracellular]
   Genes: 314315.12.367.peg or 314315.12.369.peg or 314315.12.92.peg

142. D-ribose transport out via ABC system
   ATP [cytoplasm] + H2O [cytoplasm] + D-ribose [cytoplasm] => ADP [cytoplasm] + H+ [cytoplasm] + phosphate [cytoplasm] + D-ribose [extracellular]
   Genes: 314315.21.peg.193

143. D-ribose transport via ABC system, EC 3.6.3.17
   ATP [cytoplasm] + H2O [cytoplasm] + D-ribose [extracellular] => ADP [cytoplasm] + H+ [cytoplasm] + phosphate [cytoplasm] + D-ribose [cytoplasm]
   Genes: 314315.21.peg.192 or 314315.21.peg.193

Subsystem: Transport, extracellular